Valine, leucine and isoleucine biosynthesis - Chlamydia pecorum W73
KEGG pathway cper00290
Organism: Chlamydia pecorum W73 (Prokaryotes > Bacteria > Chlamydiota > Chlamydia)
Projected from a reference pathway through KEGG orthologs, so not all of it need apply to this organism.
Class: Metabolism > Amino acid metabolism

[Reactions]
3-Methyl-2-oxobutanoic acid => L-Valine. L-Valine + H2O + NAD+ <=> 3-Methyl-2-oxobutanoic acid + Ammonia + NADH + H+ (R01434, EC 1.4.1.9). Catalysed by leucine dehydrogenase: CPE2_0805.
(S)-3-Methyl-2-oxopentanoic acid => L-Isoleucine. L-Isoleucine + NAD+ + H2O <=> (S)-3-Methyl-2-oxopentanoic acid + Ammonia + NADH + H+ (R02196, EC 1.4.1.9). Catalysed by leucine dehydrogenase: CPE2_0805.
L-Leucine <=> 4-Methyl-2-oxopentanoate. L-Leucine + H2O + NAD+ <=> 4-Methyl-2-oxopentanoate + Ammonia + NADH + H+ (R01088, EC 1.4.1.9). Catalysed by leucine dehydrogenase: CPE2_0805.
